# Nucleotide metabolism - Candidatus Woesearchaeota archaeon NC_groundwater_85_Ag_S-0.1um_31_13
KEGG pathway war01232
Organism: Candidatus Woesearchaeota archaeon NC_groundwater_85_Ag_S-0.1um_31_13 (Prokaryotes > Archaea > Woesearchaeota > unclassified Woesearchaeota)
Projected from a reference pathway through KEGG orthologs, so not all of it need apply to this organism.
Only part of this genome's gene assignments is listed here.
Class: Pathway map

## Pyrimidine ribonucleotide biosynthesis, UMP => UDP/UTP,CDP/CTP (module M00052, partly present)
1. UMP <=> UDP. ATP + UMP <=> ADP + UDP (R00158, EC 2.7.4.22). Catalysed by uridylate kinase: pyrH (HYS32_03685).
2. UDP <=> UTP. Reaction R00156.
3. UTP => CTP. ATP + UTP + Ammonia <=> ADP + Orthophosphate + CTP (R00571, EC 6.3.4.2). Catalysed by CTP synthase: pyrG (HYS32_01445). Alternatively: ATP + UTP + L-Glutamine + H2O <=> ADP + Orthophosphate + CTP + L-Glutamate (R00573, EC 6.3.4.2). Catalysed by CTP synthase: pyrG.
4. CTP <=> CDP. Reaction R00570.

## Further reactions
- dTMP => dTDP. ATP + dTMP <=> ADP + dTDP (R02094, EC 2.7.4.9). Catalysed by dTMP kinase: tmk (HYS32_00755), HYS32_02305.
- dUMP => dUDP. ATP + dUMP <=> ADP + dUDP (R02098, EC 2.7.4.9). Catalysed by dTMP kinase: tmk, HYS32_02305.
